L-homocysteine biosynthesis in an organism or community that the file does not name
Subsystem of AC (cumbof/muODE), a genome-scale metabolic model of an organism or community that the file does not name. It holds 3 reactions and 3 genes.

reaction | equation | compartment | EC | gene rule | PMID
O-acetyl-L-homoserine:methanethiol 3-amino-3-carboxypropyltransferase | MTTL + O-Acetyl-L-homoserine → H+ + L-Methionine + Acetate | cytosol | 2.5.1.49 | CP102254_1_2138 or CP102254_1_579 | -
O-acetyl-L-homoserine:hydrogen sulfide S-(3-amino-3-carboxypropyl)transferase | O-Acetyl-L-homoserine + H2S → Acetate + Homocysteine | cytosol | 2.5.1.49 | CP102254_1_2138 or CP102254_1_579 | -
O3-acetyl-L-serine:thiosulfate 2-amino-2-carboxyethyltransferase (reducing, L-cysteine-forming) | O-Acetyl-L-serine + H2S2O3 + trdrd → H+ + Acetate + L-Cysteine + Sulfite + trdox | cytosol | 2.5.1.49 | CP102254_1_1448 or CP102254_1_2138 or CP102254_1_579 | -